One subsystem of 23974 (SBRG/Pseudomonas_putida_GEMs), a genome-scale metabolic model of an organism or community that the file does not name: 19 reactions and 24 genes.
The model file names no subsystems; reactions are grouped by the subsystem or pathway that their identifiers have in BiGG, VMH, KEGG or MetaCyc, so a group may be only a fragment of its pathway.

reaction | equation | compartment | EC | gene rule | PMID
3 deoxy D arabino heptulosonate 7 phosphate synthetase | D-Erythrose 4-phosphate + H2O + Phosphoenolpyruvate → 2-Dehydro-3-deoxy-D-arabino-heptonate 7-phosphate + Phosphate | cytosol | 4.1.2.15 | PP_3080 or PP_2324 or PP_1866 | -
3 dehydroquinate synthase | 2-Dehydro-3-deoxy-D-arabino-heptonate 7-phosphate → 3-Dehydroquinate + Phosphate | cytosol | 4.2.3.4 | PP_5078 | -
3-dehydroquinate dehydratase, irreversible | 3-Dehydroquinate → 3-Dehydroshikimate + H2O | cytosol | 4.2.1.10 | PP_2407 or PP_3003 | -
shikimate dehydrogenase | 3-Dehydroshikimate + H+ + NADPH ⇌ NADP+ + Shikimate | cytosol | 1.1.1.25 | PP_3002 or PP_0074 or PP_2406 or PP_3768 | -
shikimate kinase | ATP + Shikimate → ADP + H+ + Shikimate 5-phosphate | cytosol | 2.7.1.71 | PP_5079 | -
3 phosphoshikimate 1 carboxyvinyltransferase | Phosphoenolpyruvate + Shikimate 5-phosphate ⇌ 5-O-(1-Carboxyvinyl)-3-phosphoshikimate + Phosphate | cytosol | 2.5.1.19 | PP_1770 | -
chorismate synthase | 5-O-(1-Carboxyvinyl)-3-phosphoshikimate → Chorismate + Phosphate | cytosol | 4.2.3.5 | PP_1830 or 12633_01392 | -
anthranilate synthase | Chorismate + L-Glutamine → Anthranilate + L-Glutamate + H+ + Pyruvate | cytosol | 4.1.3.27 | PP_0417 and PP_0420 | -
anthranilate phosphoribosyltransferase | Anthranilate + 5-Phospho-alpha-D-ribose 1-diphosphate → Diphosphate + N-(5-Phospho-D-ribosyl)anthranilate | cytosol | 2.4.2.18 | PP_0421 | -
phosphoribosylanthranilate isomerase irreversible | N-(5-Phospho-D-ribosyl)anthranilate → 1-(2-Carboxyphenylamino)-1-deoxy-D-ribulose 5-phosphate | cytosol | 5.3.1.24 | PP_1995 | -
indole 3 glycerol phosphate synthase | 1-(2-Carboxyphenylamino)-1-deoxy-D-ribulose 5-phosphate + H+ → C'-(3-Indolyl)-glycerol 3-phosphate + CO2 + H2O | cytosol | 4.1.1.48 | PP_0422 | -
tryptophan synthase indoleglycerol phosphate | C'-(3-Indolyl)-glycerol 3-phosphate + L-Serine → Glyceraldehyde 3-phosphate + H2O + L-Tryptophan | cytosol | 4.2.1.20 | PP_0082 and PP_0083 | -
tryptophan synthase indoleglycerol phosphate | C'-(3-Indolyl)-glycerol 3-phosphate → Glyceraldehyde 3-phosphate + Indole | cytosol | 4.2.1.20 | PP_0082 and PP_0083 | -
tryptophan synthase indole | Indole + L-Serine → H2O + L-Tryptophan | cytosol | 4.2.1.20 | PP_0082 and PP_0083 | -
phenylalanine transaminase | 2-Oxoglutarate + L-Phenylalanine ⇌ L-Glutamate + Phenylpyruvate | cytosol | 2.6.1.58 | PP_1972 or PP_3590 | -
tyrosine transaminase | 2-Oxoglutarate + L-Tyrosine ⇌ 3-(4-Hydroxyphenyl)pyruvate + L-Glutamate | cytosol | 2.6.1.5 | PP_1972 or PP_3590 | -
chorismate mutase | Chorismate → Prephenate | cytosol | 5.4.99.5 | PP_1769 | -
prephenate dehydrogenase | NAD+ + Prephenate → 3-(4-Hydroxyphenyl)pyruvate + CO2 + NADH | cytosol | 1.3.1.12 | PP_1770 | -
prephenate dehydratase | H+ + Prephenate → CO2 + H2O + Phenylpyruvate | cytosol | 4.2.1.51 | PP_1769 | -

Subsystem: Tyrosine, Tryptophan, and Phenylalanine Metabolism